ECOR32_model (tsuruubi/ECORMA): Transport, Outer Membrane Porin (part 2 of 3)
Organism: an organism or community that the file does not name
276 reactions and 16 genes.
The model file names no subsystems; reactions are grouped by the subsystem or pathway that their identifiers have in BiGG, VMH, KEGG or MetaCyc, so a group may be only a fragment of its pathway.

93. Ethanolamine transport via diffusion (extracellular)
   Ethanolamine [extracellular space] ⇌ Ethanolamine [periplasm]
   Genes: ECOR32_cds_0313 or ECOR32_cds_0471 or ECOR32_cds_1120 or ECOR32_cds_1459 or ECOR32_cds_2470 or ECOR32_cds_3897 or ECOR32_cds_4267 or ECOR32_cds_4516

94. Ethanesulfonate transport via diffusion (extracellular to periplasm)
   Ethanesulfonate [extracellular space] ⇌ Ethanesulfonate [periplasm]
   Genes: ECOR32_cds_0313 or ECOR32_cds_0471 or ECOR32_cds_1120 or ECOR32_cds_1459 or ECOR32_cds_2470 or ECOR32_cds_3381 or ECOR32_cds_3897 or ECOR32_cds_4267 or ECOR32_cds_4349 or ECOR32_cds_4516

95. Ethanol transport via diffusion (extracellular to periplasm)
   Ethanol [extracellular space] ⇌ Ethanol [periplasm]
   Genes: ECOR32_cds_0313 or ECOR32_cds_0471 or ECOR32_cds_1120 or ECOR32_cds_1459 or ECOR32_cds_2470 or ECOR32_cds_3381 or ECOR32_cds_3897 or ECOR32_cds_4267 or ECOR32_cds_4349 or ECOR32_cds_4516

96. Fructose 6-phosphate transport via diffusion (extracellular to periplasm)
   D-Fructose 6-phosphate [extracellular space] ⇌ D-Fructose 6-phosphate [periplasm]
   Genes: ECOR32_cds_0313 or ECOR32_cds_0471 or ECOR32_cds_1120 or ECOR32_cds_1459 or ECOR32_cds_2470 or ECOR32_cds_3897 or ECOR32_cds_4267 or ECOR32_cds_4516

97. Formaldehyde transport via diffusion (extracellular to periplasm)
   Formaldehyde [extracellular space] ⇌ Formaldehyde [periplasm]
   Genes: ECOR32_cds_0313 or ECOR32_cds_0471 or ECOR32_cds_1120 or ECOR32_cds_1459 or ECOR32_cds_2470 or ECOR32_cds_3897 or ECOR32_cds_4267 or ECOR32_cds_4516

98. Iron (II) transport via diffusion (extracellular to periplasm)
   Fe2+ [extracellular space] ⇌ Fe2+ [periplasm]
   Genes: ECOR32_cds_0313 or ECOR32_cds_0471 or ECOR32_cds_1120 or ECOR32_cds_1459 or ECOR32_cds_1851 or ECOR32_cds_2470 or ECOR32_cds_3381 or ECOR32_cds_3897 or ECOR32_cds_4267 or ECOR32_cds_4349 or ECOR32_cds_4516

99. Iron (III) transport via diffusion (extracellular to periplasm)
   Iron (Fe3+) [extracellular space] ⇌ Iron (Fe3+) [periplasm]
   Genes: ECOR32_cds_0313 or ECOR32_cds_0471 or ECOR32_cds_1120 or ECOR32_cds_1459 or ECOR32_cds_2470 or ECOR32_cds_3381 or ECOR32_cds_3897 or ECOR32_cds_4267 or ECOR32_cds_4349 or ECOR32_cds_4516

100. Formate transport via diffusion (extracellular to periplasm)
   Formate [extracellular space] ⇌ Formate [periplasm]
   Genes: ECOR32_cds_0313 or ECOR32_cds_0471 or ECOR32_cds_1120 or ECOR32_cds_1459 or ECOR32_cds_2470 or ECOR32_cds_3381 or ECOR32_cds_3897 or ECOR32_cds_4267 or ECOR32_cds_4349 or ECOR32_cds_4516

101. Fructoselysine transporter via diffusion (extracellular)
   Fructoselysine [extracellular space] ⇌ Fructoselysine [periplasm]
   Genes: ECOR32_cds_0313 or ECOR32_cds_0471 or ECOR32_cds_1120 or ECOR32_cds_1459 or ECOR32_cds_2470 or ECOR32_cds_3897 or ECOR32_cds_4267 or ECOR32_cds_4516

102. D-fructuronate transport via diffusion (extracellular)
   D-Fructuronate [extracellular space] ⇌ D-Fructuronate [periplasm]
   Genes: ECOR32_cds_0313 or ECOR32_cds_0471 or ECOR32_cds_1120 or ECOR32_cds_1459 or ECOR32_cds_2470 or ECOR32_cds_3897 or ECOR32_cds_4267 or ECOR32_cds_4516

103. D-fructose transport via diffusion (extracellular to periplasm)
   D-Fructose [extracellular space] ⇌ D-Fructose [periplasm]
   Genes: ECOR32_cds_0313 or ECOR32_cds_0471 or ECOR32_cds_1120 or ECOR32_cds_1459 or ECOR32_cds_2470 or ECOR32_cds_3897 or ECOR32_cds_4267 or ECOR32_cds_4516

104. L-fucose transport via diffusion (extracellular to periplasm)
   L-Fucose [extracellular space] ⇌ L-Fucose [periplasm]
   Genes: ECOR32_cds_0313 or ECOR32_cds_0471 or ECOR32_cds_1120 or ECOR32_cds_1459 or ECOR32_cds_2470 or ECOR32_cds_3897 or ECOR32_cds_4267 or ECOR32_cds_4516

105. Fumarate transport via diffusion (extracellular to periplasm)
   Fumarate [extracellular space] ⇌ Fumarate [periplasm]
   Genes: ECOR32_cds_0313 or ECOR32_cds_0471 or ECOR32_cds_1120 or ECOR32_cds_1459 or ECOR32_cds_2470 or ECOR32_cds_3897 or ECOR32_cds_4267 or ECOR32_cds_4516

106. Fusidic acid transport via diffusion (extracellular to periplasm)
   Fusidic acid [extracellular space] ⇌ Fusidic acid [periplasm]
   Genes: ECOR32_cds_0313 or ECOR32_cds_0471 or ECOR32_cds_1120 or ECOR32_cds_1459 or ECOR32_cds_4267

107. D-glucose 1-phosphate transport via diffusion
   D-Glucose 1-phosphate [extracellular space] ⇌ D-Glucose 1-phosphate [periplasm]
   Genes: ECOR32_cds_0313 or ECOR32_cds_0471 or ECOR32_cds_1120 or ECOR32_cds_1459 or ECOR32_cds_2470 or ECOR32_cds_3897 or ECOR32_cds_4267 or ECOR32_cds_4516

108. Glycero-3-phosphocholine transport via diffusion (extracellular to periplasm)
   Sn-Glycero-3-phosphocholine [extracellular space] ⇌ Sn-Glycero-3-phosphocholine [periplasm]
   Genes: ECOR32_cds_0313 or ECOR32_cds_0471 or ECOR32_cds_1120 or ECOR32_cds_1459 or ECOR32_cds_2470 or ECOR32_cds_3897 or ECOR32_cds_4267 or ECOR32_cds_4516

109. Glycero-3-phosphoethanolamine transport via diffusion (extracellular to periplasm)
   Sn-Glycero-3-phosphoethanolamine [extracellular space] ⇌ Sn-Glycero-3-phosphoethanolamine [periplasm]
   Genes: ECOR32_cds_0313 or ECOR32_cds_0471 or ECOR32_cds_1120 or ECOR32_cds_1459 or ECOR32_cds_2470 or ECOR32_cds_3897 or ECOR32_cds_4267 or ECOR32_cds_4516

110. Glycerophoglycerol transport via diffusion (extracellular to periplasm)
   Glycerophosphoglycerol [extracellular space] ⇌ Glycerophosphoglycerol [periplasm]
   Genes: ECOR32_cds_0313 or ECOR32_cds_0471 or ECOR32_cds_1120 or ECOR32_cds_1459 or ECOR32_cds_2470 or ECOR32_cds_3897 or ECOR32_cds_4267 or ECOR32_cds_4516

111. Glycero-3-phospho-1-inositol transport via diffusion (extracellular to periplasm)
   Sn-Glycero-3-phospho-1-inositol [extracellular space] ⇌ Sn-Glycero-3-phospho-1-inositol [periplasm]
   Genes: ECOR32_cds_0313 or ECOR32_cds_0471 or ECOR32_cds_1120 or ECOR32_cds_1459 or ECOR32_cds_2470 or ECOR32_cds_3897 or ECOR32_cds_4267 or ECOR32_cds_4516

112. Glycerophosphserine transport via diffusion (extracellular to periplasm)
   Glycerophosphoserine [extracellular space] ⇌ Glycerophosphoserine [periplasm]
   Genes: ECOR32_cds_0313 or ECOR32_cds_0471 or ECOR32_cds_1120 or ECOR32_cds_1459 or ECOR32_cds_2470 or ECOR32_cds_3897 or ECOR32_cds_4267 or ECOR32_cds_4516

113. Glucose 6-phosphate transport via diffusion (extracellular to periplasm)
   D-Glucose 6-phosphate [extracellular space] ⇌ D-Glucose 6-phosphate [periplasm]
   Genes: ECOR32_cds_0313 or ECOR32_cds_0471 or ECOR32_cds_1120 or ECOR32_cds_1459 or ECOR32_cds_2470 or ECOR32_cds_3897 or ECOR32_cds_4267 or ECOR32_cds_4516

114. D-galactose 1-phosphate transport via diffusion (extracellular to periplasm)
   Alpha-D-Galactose 1-phosphate [extracellular space] ⇌ Alpha-D-Galactose 1-phosphate [periplasm]
   Genes: ECOR32_cds_0313 or ECOR32_cds_0471 or ECOR32_cds_1120 or ECOR32_cds_1459 or ECOR32_cds_2470 or ECOR32_cds_3897 or ECOR32_cds_4267 or ECOR32_cds_4516

115. D Galactosamine transport transport via diffusion extracellular to periplasm
   D Galactosamine C6H13NO5 [extracellular space] ⇌ D Galactosamine C6H13NO5 [periplasm]
   Genes: ECOR32_cds_0313 or ECOR32_cds_0471 or ECOR32_cds_1120 or ECOR32_cds_1459

116. Beta D-galactose transport via diffusion (extracellular to periplasm)
   Beta D-Galactose [extracellular space] ⇌ Beta D-Galactose [periplasm]
   Genes: ECOR32_cds_0313 or ECOR32_cds_0471 or ECOR32_cds_1120 or ECOR32_cds_1459 or ECOR32_cds_2470 or ECOR32_cds_3897 or ECOR32_cds_4267 or ECOR32_cds_4516

117. L-galactonate transport via diffusion (extracellular to periplasm)
   L-Galactonate [extracellular space] ⇌ L-Galactonate [periplasm]
   Genes: ECOR32_cds_0313 or ECOR32_cds_0471 or ECOR32_cds_1120 or ECOR32_cds_1459 or ECOR32_cds_2470 or ECOR32_cds_3897 or ECOR32_cds_4267 or ECOR32_cds_4516

118. D-galactonate transport via diffusion (extracellular to periplasm)
   D-Galactonate [extracellular space] ⇌ D-Galactonate [periplasm]
   Genes: ECOR32_cds_0313 or ECOR32_cds_0471 or ECOR32_cds_1120 or ECOR32_cds_1459 or ECOR32_cds_2470 or ECOR32_cds_3897 or ECOR32_cds_4267 or ECOR32_cds_4516

119. D-galactarte transport via diffusion (extracellular to periplasm)
   D-Galactarate [extracellular space] ⇌ D-Galactarate [periplasm]
   Genes: ECOR32_cds_0313 or ECOR32_cds_0471 or ECOR32_cds_1120 or ECOR32_cds_1459 or ECOR32_cds_2470 or ECOR32_cds_3897 or ECOR32_cds_4267 or ECOR32_cds_4516

120. Galactitol transport via diffusion (extracellular to periplasm)
   Galactitol [extracellular space] ⇌ Galactitol [periplasm]
   Genes: ECOR32_cds_0313 or ECOR32_cds_0471 or ECOR32_cds_1120 or ECOR32_cds_1459 or ECOR32_cds_2470 or ECOR32_cds_3897 or ECOR32_cds_4267 or ECOR32_cds_4516

121. D-galacturonate transport via diffusion (extracellular to periplasm)
   D-Galacturonate [extracellular space] ⇌ D-Galacturonate [periplasm]
   Genes: ECOR32_cds_0313 or ECOR32_cds_0471 or ECOR32_cds_1120 or ECOR32_cds_1459 or ECOR32_cds_2470 or ECOR32_cds_3381 or ECOR32_cds_3897 or ECOR32_cds_4267 or ECOR32_cds_4349 or ECOR32_cds_4516

122. D-galactose transport via diffusion (extracellular to periplasm)
   D-Galactose [extracellular space] ⇌ D-Galactose [periplasm]
   Genes: ECOR32_cds_0313 or ECOR32_cds_0471 or ECOR32_cds_1120 or ECOR32_cds_1459 or ECOR32_cds_2470 or ECOR32_cds_3897 or ECOR32_cds_4267 or ECOR32_cds_4516

123. D-glucosamine 6-phosphate transport via diffusion (extracellular to periplasm)
   D-Glucosamine 6-phosphate [extracellular space] ⇌ D-Glucosamine 6-phosphate [periplasm]
   Genes: ECOR32_cds_0313 or ECOR32_cds_0471 or ECOR32_cds_1120 or ECOR32_cds_1459 or ECOR32_cds_2470 or ECOR32_cds_3897 or ECOR32_cds_4267 or ECOR32_cds_4516

124. D-glucosamine transport via diffusion (extracellular to periplasm)
   D-Glucosamine [extracellular space] ⇌ D-Glucosamine [periplasm]
   Genes: ECOR32_cds_0313 or ECOR32_cds_0471 or ECOR32_cds_1120 or ECOR32_cds_1459 or ECOR32_cds_2470 or ECOR32_cds_3897 or ECOR32_cds_4267 or ECOR32_cds_4516

125. Gamma-butyrobetaine transport via diffusion (extracellular to periplasm)
   Gamma-butyrobetaine [extracellular space] ⇌ Gamma-butyrobetaine [periplasm]
   Genes: ECOR32_cds_0313 or ECOR32_cds_0471 or ECOR32_cds_1120 or ECOR32_cds_1459 or ECOR32_cds_2470 or ECOR32_cds_3897 or ECOR32_cds_4267

126. GDP transport via diffusion (extracellular to periplasm)
   GDP [extracellular space] ⇌ GDP [periplasm]
   Genes: ECOR32_cds_0313 or ECOR32_cds_0471 or ECOR32_cds_1120 or ECOR32_cds_1459 or ECOR32_cds_2470 or ECOR32_cds_3897 or ECOR32_cds_4267 or ECOR32_cds_4516

127. D-gluconate transport via diffusion (extracellular to periplasm)
   D-Gluconate [extracellular space] ⇌ D-Gluconate [periplasm]
   Genes: ECOR32_cds_0313 or ECOR32_cds_0471 or ECOR32_cds_1120 or ECOR32_cds_1459 or ECOR32_cds_2470 or ECOR32_cds_3897 or ECOR32_cds_4267 or ECOR32_cds_4516

128. D-glucarate transport via diffusion (extracellular to periplasm)
   D-Glucarate [extracellular space] ⇌ D-Glucarate [periplasm]
   Genes: ECOR32_cds_0313 or ECOR32_cds_0471 or ECOR32_cds_1120 or ECOR32_cds_1459 or ECOR32_cds_2470 or ECOR32_cds_3897 or ECOR32_cds_4267 or ECOR32_cds_4516

129. D-glucuronate 1-phosphate transport via diffusion (extracellular to periplasm)
   D-Glucuronate 1-phosphate [extracellular space] ⇌ D-Glucuronate 1-phosphate [periplasm]
   Genes: ECOR32_cds_0313 or ECOR32_cds_0471 or ECOR32_cds_1120 or ECOR32_cds_1459 or ECOR32_cds_2470 or ECOR32_cds_3897 or ECOR32_cds_4267 or ECOR32_cds_4516

130. D-glucuronat transport via diffusion (extracellular to periplasm)
   D-Glucuronate [extracellular space] ⇌ D-Glucuronate [periplasm]
   Genes: ECOR32_cds_0313 or ECOR32_cds_0471 or ECOR32_cds_1120 or ECOR32_cds_1459 or ECOR32_cds_2470 or ECOR32_cds_3381 or ECOR32_cds_3897 or ECOR32_cds_4267 or ECOR32_cds_4349 or ECOR32_cds_4516

131. Glucose transport via diffusion (extracellular to periplasm)
   D-Glucose [extracellular space] ⇌ D-Glucose [periplasm]
   Genes: ECOR32_cds_0313 or ECOR32_cds_0471 or ECOR32_cds_1120 or ECOR32_cds_1459

132. L-glutamine transport via diffusion (extracellular to periplasm)
   L-Glutamine [extracellular space] ⇌ L-Glutamine [periplasm]
   Genes: ECOR32_cds_0313 or ECOR32_cds_0471 or ECOR32_cds_1120 or ECOR32_cds_1459 or ECOR32_cds_2470 or ECOR32_cds_3897 or ECOR32_cds_4267 or ECOR32_cds_4516

133. L-glutamate transport via diffusion (extracellular to periplasm)
   L-Glutamate [extracellular space] ⇌ L-Glutamate [periplasm]
   Genes: ECOR32_cds_0313 or ECOR32_cds_0471 or ECOR32_cds_1120 or ECOR32_cds_1459 or ECOR32_cds_2470 or ECOR32_cds_3897 or ECOR32_cds_4267 or ECOR32_cds_4516

134. Glyceraldehyde transport via diffusion (extracellular to periplasm)
   D-Glyceraldehyde [extracellular space] ⇌ D-Glyceraldehyde [periplasm]
   Genes: ECOR32_cds_0313 or ECOR32_cds_0471 or ECOR32_cds_1120 or ECOR32_cds_1459 or ECOR32_cds_2470 or ECOR32_cds_3897 or ECOR32_cds_4267 or ECOR32_cds_4516

135. Glycine betaine transport via diffusion (extracellular to periplasm)
   Glycine betaine [extracellular space] ⇌ Glycine betaine [periplasm]
   Genes: ECOR32_cds_0313 or ECOR32_cds_0471 or ECOR32_cds_1120 or ECOR32_cds_1459 or ECOR32_cds_2470 or ECOR32_cds_3897 or ECOR32_cds_4267 or ECOR32_cds_4516

136. Glycerol-2-phosphate transport via diffusion (extracellular to periplasm)
   Glycerol 2-phosphate [extracellular space] ⇌ Glycerol 2-phosphate [periplasm]
   Genes: ECOR32_cds_0313 or ECOR32_cds_0471 or ECOR32_cds_1120 or ECOR32_cds_1459 or ECOR32_cds_2470 or ECOR32_cds_3897 or ECOR32_cds_4267 or ECOR32_cds_4516

137. Glycerol-3-phosphate transport via diffusion (extracellular to periplasm)
   Glycerol 3-phosphate [extracellular space] ⇌ Glycerol 3-phosphate [periplasm]
   Genes: ECOR32_cds_0313 or ECOR32_cds_0471 or ECOR32_cds_1120 or ECOR32_cds_1459 or ECOR32_cds_2470 or ECOR32_cds_3897 or ECOR32_cds_4267 or ECOR32_cds_4516

138. D-glycerate transport via diffusion (extracellular to periplasm)
   (R)-Glycerate [extracellular space] ⇌ (R)-Glycerate [periplasm]
   Genes: ECOR32_cds_0313 or ECOR32_cds_0471 or ECOR32_cds_1120 or ECOR32_cds_1459 or ECOR32_cds_2470 or ECOR32_cds_3897 or ECOR32_cds_4267 or ECOR32_cds_4516

139. Glycolate transport via diffusion (extracellular to periplasm)
   Glycolate [extracellular space] ⇌ Glycolate [periplasm]
   Genes: ECOR32_cds_0313 or ECOR32_cds_0471 or ECOR32_cds_1120 or ECOR32_cds_1459 or ECOR32_cds_2470 or ECOR32_cds_3897 or ECOR32_cds_4267 or ECOR32_cds_4516

140. Glycerol transport via diffusion (extracellular to periplasm)
   Glycerol [extracellular space] ⇌ Glycerol [periplasm]
   Genes: ECOR32_cds_0313 or ECOR32_cds_0471 or ECOR32_cds_1120 or ECOR32_cds_1459 or ECOR32_cds_2470 or ECOR32_cds_3381 or ECOR32_cds_3897 or ECOR32_cds_4267 or ECOR32_cds_4349 or ECOR32_cds_4516

141. Glycine transport via diffusion (extracellular to periplasm)
   Glycine [extracellular space] ⇌ Glycine [periplasm]
   Genes: ECOR32_cds_0313 or ECOR32_cds_0471 or ECOR32_cds_1120 or ECOR32_cds_1459 or ECOR32_cds_2470 or ECOR32_cds_3897 or ECOR32_cds_4267 or ECOR32_cds_4516

142. GMP transport via diffusion (extracellular to periplasm)
   GMP [extracellular space] ⇌ GMP [periplasm]
   Genes: ECOR32_cds_0313 or ECOR32_cds_0471 or ECOR32_cds_1120 or ECOR32_cds_1459 or ECOR32_cds_2470 or ECOR32_cds_3897 or ECOR32_cds_4267 or ECOR32_cds_4516

143. Guanosine transport via diffusion (extracellular to periplasm)
   Guanosine [extracellular space] ⇌ Guanosine [periplasm]
   Genes: ECOR32_cds_0313 or ECOR32_cds_0471 or ECOR32_cds_1120 or ECOR32_cds_1459 or ECOR32_cds_2470 or ECOR32_cds_3897 or ECOR32_cds_4267 or ECOR32_cds_4516

144. Glutathione transport via diffusion (extracellular to periplasm)
   Reduced glutathione [extracellular space] ⇌ Reduced glutathione [periplasm]
   Genes: ECOR32_cds_0313 or ECOR32_cds_0471 or ECOR32_cds_1120 or ECOR32_cds_1459 or ECOR32_cds_2470 or ECOR32_cds_3897 or ECOR32_cds_4267 or ECOR32_cds_4516

145. GTP transport via diffusion (extracellular to periplasm)
   GTP [extracellular space] ⇌ GTP [periplasm]
   Genes: ECOR32_cds_0313 or ECOR32_cds_0471 or ECOR32_cds_1120 or ECOR32_cds_1459 or ECOR32_cds_2470 or ECOR32_cds_3897 or ECOR32_cds_4267 or ECOR32_cds_4516

146. Hydrogen peroxide transport via diffusion (external)
   Hydrogen peroxide [extracellular space] ⇌ Hydrogen peroxide [periplasm]
   Genes: ECOR32_cds_0313 or ECOR32_cds_0471 or ECOR32_cds_1120 or ECOR32_cds_1459 or ECOR32_cds_2470 or ECOR32_cds_3897 or ECOR32_cds_4267 or ECOR32_cds_4516 (can also be spontaneous)

147. H2O transport via diffusion (extracellular to periplasm)
   H2O [extracellular space] ⇌ H2O [periplasm]
   Genes: ECOR32_cds_0284 or ECOR32_cds_0313 or ECOR32_cds_0471 or ECOR32_cds_1120 or ECOR32_cds_1148 or ECOR32_cds_1459 or ECOR32_cds_2470 or ECOR32_cds_3381 or ECOR32_cds_3897 or ECOR32_cds_4095 or ECOR32_cds_4267 or ECOR32_cds_4349 or ECOR32_cds_4516 (can also be spontaneous)

148. H2s transport via diffusion (extracellular to periplasm)
   Hydrogen sulfide [extracellular space] ⇌ Hydrogen sulfide [periplasm]
   Genes: ECOR32_cds_0313 or ECOR32_cds_0471 or ECOR32_cds_1120 or ECOR32_cds_1459 or ECOR32_cds_2470 or ECOR32_cds_3897 or ECOR32_cds_4267 or ECOR32_cds_4516

149. Hydrogen transport via diffusion (extracellular to periplasm)
   Hydrogen [extracellular space] ⇌ Hydrogen [periplasm]
   Genes: ECOR32_cds_0313 or ECOR32_cds_0471 or ECOR32_cds_1120 or ECOR32_cds_1459 or ECOR32_cds_2470 or ECOR32_cds_3381 or ECOR32_cds_3897 or ECOR32_cds_4267 or ECOR32_cds_4349 or ECOR32_cds_4516

150. 3-hydroxycinnamic acid transport via diffusion (extracellular to periplasm)
   3-hydroxycinnamic acid [extracellular space] ⇌ 3-hydroxycinnamic acid [periplasm]
   Genes: ECOR32_cds_0313 or ECOR32_cds_0471 or ECOR32_cds_1120 or ECOR32_cds_1459 or ECOR32_cds_2470 or ECOR32_cds_3897 or ECOR32_cds_4267 or ECOR32_cds_4516

151. Mercury (Hg+2) transport via diffusion (extracellular to periplasm)
   Mercury charged 2 [extracellular space] ⇌ Mercury charged 2 [periplasm]
   Genes: ECOR32_cds_0313 or ECOR32_cds_0471 or ECOR32_cds_1120 or ECOR32_cds_1459 or ECOR32_cds_2470 or ECOR32_cds_3897 or ECOR32_cds_4267 or ECOR32_cds_4516

152. L-histidine transport via diffusion (extracellular to periplasm)
   L-Histidine [extracellular space] ⇌ L-Histidine [periplasm]
   Genes: ECOR32_cds_0313 or ECOR32_cds_0471 or ECOR32_cds_1120 or ECOR32_cds_1459 or ECOR32_cds_2470 or ECOR32_cds_3897 or ECOR32_cds_4267 or ECOR32_cds_4516

153. L-homoserine transport via diffusion (extracellular to periplasm)
   L-Homoserine [extracellular space] ⇌ L-Homoserine [periplasm]
   Genes: ECOR32_cds_0313 or ECOR32_cds_0471 or ECOR32_cds_1120 or ECOR32_cds_1459 or ECOR32_cds_2470 or ECOR32_cds_3897 or ECOR32_cds_4267 or ECOR32_cds_4516

154. 3-(3-hydroxyphenyl)propionate transport via diffusion (extracellular to periplasm)
   3-(3-hydroxy-phenyl)propionate [extracellular space] ⇌ 3-(3-hydroxy-phenyl)propionate [periplasm]
   Genes: ECOR32_cds_0313 or ECOR32_cds_0471 or ECOR32_cds_1120 or ECOR32_cds_1459 or ECOR32_cds_2470 or ECOR32_cds_3897 or ECOR32_cds_4267 or ECOR32_cds_4516

155. Hexanoate transport via diffusion (extracellular to periplasm)
   Hexanoate (n-C6:0) [extracellular space] ⇌ Hexanoate (n-C6:0) [periplasm]
   Genes: ECOR32_cds_0313 or ECOR32_cds_0471 or ECOR32_cds_1120 or ECOR32_cds_1459 or ECOR32_cds_2470 or ECOR32_cds_3897 or ECOR32_cds_4267 or ECOR32_cds_4516

156. Hypoxanthine transport via diffusion (extracellular to periplasm)
   Hypoxanthine [extracellular space] ⇌ Hypoxanthine [periplasm]
   Genes: ECOR32_cds_0313 or ECOR32_cds_0471 or ECOR32_cds_1120 or ECOR32_cds_1459 or ECOR32_cds_2470 or ECOR32_cds_3381 or ECOR32_cds_3897 or ECOR32_cds_4267 or ECOR32_cds_4349 or ECOR32_cds_4516

157. Proton transport via diffusion (extracellular to periplasm)
   H+ [extracellular space] ⇌ H+ [periplasm]
   Genes: ECOR32_cds_0313 or ECOR32_cds_0471 or ECOR32_cds_1120 or ECOR32_cds_1459 or ECOR32_cds_2470 or ECOR32_cds_3381 or ECOR32_cds_3897 or ECOR32_cds_4267 or ECOR32_cds_4349 or ECOR32_cds_4516

158. Citrate transport via diffusion extracellular to periplasm
   Isocitrate [extracellular space] ⇌ Isocitrate [periplasm]
   Genes: ECOR32_cds_0313 or ECOR32_cds_0471 or ECOR32_cds_1459 or ECOR32_cds_2470 or ECOR32_cds_3897 or ECOR32_cds_4267

159. L-idonate transport via diffusion (extracellular to periplasm)
   L-Idonate [extracellular space] ⇌ L-Idonate [periplasm]
   Genes: ECOR32_cds_0313 or ECOR32_cds_0471 or ECOR32_cds_1120 or ECOR32_cds_1459 or ECOR32_cds_2470 or ECOR32_cds_3897 or ECOR32_cds_4267 or ECOR32_cds_4516

160. L-isoleucine transport via diffusion (extracellular to periplasm)
   L-Isoleucine [extracellular space] ⇌ L-Isoleucine [periplasm]
   Genes: ECOR32_cds_0313 or ECOR32_cds_0471 or ECOR32_cds_1120 or ECOR32_cds_1459 or ECOR32_cds_2470 or ECOR32_cds_3381 or ECOR32_cds_3897 or ECOR32_cds_4267 or ECOR32_cds_4349 or ECOR32_cds_4516

161. IMP transport via diffusion (extracellular to periplasm)
   IMP [extracellular space] ⇌ IMP [periplasm]
   Genes: ECOR32_cds_0313 or ECOR32_cds_0471 or ECOR32_cds_1120 or ECOR32_cds_1459 or ECOR32_cds_2470 or ECOR32_cds_3897 or ECOR32_cds_4267 or ECOR32_cds_4516

162. Indole transport via diffusion (extracellular to periplasm)
   Indole [extracellular space] ⇌ Indole [periplasm]
   Genes: ECOR32_cds_0313 or ECOR32_cds_0471 or ECOR32_cds_1120 or ECOR32_cds_1459 or ECOR32_cds_2470 or ECOR32_cds_3897 or ECOR32_cds_4267 or ECOR32_cds_4516

163. Inositol transport via diffusion (extracellular to periplasm)
   Myo-Inositol [extracellular space] ⇌ Myo-Inositol [periplasm]
   Genes: ECOR32_cds_0313 or ECOR32_cds_0471 or ECOR32_cds_1120 or ECOR32_cds_1459 or ECOR32_cds_2470 or ECOR32_cds_3897 or ECOR32_cds_4267 or ECOR32_cds_4516

164. Isethionate transport via diffusion (extracellular to periplasm)
   Isethionic acid [extracellular space] ⇌ Isethionic acid [periplasm]
   Genes: ECOR32_cds_0313 or ECOR32_cds_0471 or ECOR32_cds_1120 or ECOR32_cds_1459 or ECOR32_cds_2470 or ECOR32_cds_3381 or ECOR32_cds_3897 or ECOR32_cds_4267 or ECOR32_cds_4349 or ECOR32_cds_4516

165. Potassium transport via diffusion (extracellular to periplasm)
   Potassium [extracellular space] ⇌ Potassium [periplasm]
   Genes: ECOR32_cds_0313 or ECOR32_cds_0471 or ECOR32_cds_1120 or ECOR32_cds_1459 or ECOR32_cds_2470 or ECOR32_cds_3381 or ECOR32_cds_3897 or ECOR32_cds_4267 or ECOR32_cds_4349 or ECOR32_cds_4516

166. L-alanyl-D-glutamate transport via diffusion (extracellular to periplasm)
   L-alanine-D-glutamate [extracellular space] ⇌ L-alanine-D-glutamate [periplasm]
   Genes: ECOR32_cds_0313 or ECOR32_cds_0471 or ECOR32_cds_1120 or ECOR32_cds_1459 or ECOR32_cds_4267

167. L-alanyl-L-glutamate transport via diffusion (extracellular to periplasm)
   L-alanine-L-glutamate [extracellular space] ⇌ L-alanine-L-glutamate [periplasm]
   Genes: ECOR32_cds_0313 or ECOR32_cds_0471 or ECOR32_cds_1120 or ECOR32_cds_1459 or ECOR32_cds_4267

168. Lactose transport via diffusion (extracellular to periplasm)
   Lactose [extracellular space] ⇌ Lactose [periplasm]
   Genes: ECOR32_cds_0313 or ECOR32_cds_0471 or ECOR32_cds_1120 or ECOR32_cds_1459 or ECOR32_cds_2470 or ECOR32_cds_3897 or ECOR32_cds_4267 or ECOR32_cds_4516

169. L-leucine transport via diffusion (extracellular to periplasm)
   L-Leucine [extracellular space] ⇌ L-Leucine [periplasm]
   Genes: ECOR32_cds_0313 or ECOR32_cds_0471 or ECOR32_cds_1120 or ECOR32_cds_1459 or ECOR32_cds_2470 or ECOR32_cds_3381 or ECOR32_cds_3897 or ECOR32_cds_4267 or ECOR32_cds_4349 or ECOR32_cds_4516

170. Lipoate transport via diffusion (extracellular to periplasm)
   Lipoate [extracellular space] ⇌ Lipoate [periplasm]
   Genes: ECOR32_cds_0313 or ECOR32_cds_0471 or ECOR32_cds_1120 or ECOR32_cds_1459 or ECOR32_cds_4267

171. L-lysine transport via diffusion (extracellular to periplasm)
   L-Lysine [extracellular space] ⇌ L-Lysine [periplasm]
   Genes: ECOR32_cds_0313 or ECOR32_cds_0471 or ECOR32_cds_1120 or ECOR32_cds_1459 or ECOR32_cds_2470 or ECOR32_cds_3381 or ECOR32_cds_3897 or ECOR32_cds_4267 or ECOR32_cds_4349 or ECOR32_cds_4516

172. L-Lyxose transport via diffusion (extracellular to periplasm)
   L-Lyxose [extracellular space] ⇌ L-Lyxose [periplasm]
   Genes: ECOR32_cds_0313 or ECOR32_cds_0471 or ECOR32_cds_1120 or ECOR32_cds_1459 or ECOR32_cds_2470 or ECOR32_cds_3897 or ECOR32_cds_4267 or ECOR32_cds_4516

173. L-lactate transport via diffusion (extracellular to periplasm)
   L-Lactate [extracellular space] ⇌ L-Lactate [periplasm]
   Genes: ECOR32_cds_0313 or ECOR32_cds_0471 or ECOR32_cds_1120 or ECOR32_cds_1459 or ECOR32_cds_2470 or ECOR32_cds_3897 or ECOR32_cds_4267 or ECOR32_cds_4516

174. D-Malate transport via diffusion (extracellular to periplasm)
   D-Malate [extracellular space] ⇌ D-Malate [periplasm]
   Genes: ECOR32_cds_0313 or ECOR32_cds_0471 or ECOR32_cds_1120 or ECOR32_cds_1459 or ECOR32_cds_2470 or ECOR32_cds_3897 or ECOR32_cds_4267 or ECOR32_cds_4516

175. Malate transport via diffusion (extracellular to periplasm)
   L-Malate [extracellular space] ⇌ L-Malate [periplasm]
   Genes: ECOR32_cds_0313 or ECOR32_cds_0471 or ECOR32_cds_1120 or ECOR32_cds_1459 or ECOR32_cds_2470 or ECOR32_cds_3897 or ECOR32_cds_4267 or ECOR32_cds_4516

176. Mannose 6-phosphate transport via diffusion (extracellular to periplasm)
   D-Mannose 6-phosphate [extracellular space] ⇌ D-Mannose 6-phosphate [periplasm]
   Genes: ECOR32_cds_0313 or ECOR32_cds_0471 or ECOR32_cds_1120 or ECOR32_cds_1459 or ECOR32_cds_2470 or ECOR32_cds_3897 or ECOR32_cds_4267 or ECOR32_cds_4516

177. 2-O-alpha-mannosyl-D-glycerate transport via diffusion (extracellular to periplasm)
   2(alpha-D-Mannosyl)-D-glycerate [extracellular space] ⇌ 2(alpha-D-Mannosyl)-D-glycerate [periplasm]
   Genes: ECOR32_cds_0313 or ECOR32_cds_0471 or ECOR32_cds_1120 or ECOR32_cds_1459 or ECOR32_cds_2470 or ECOR32_cds_3897 or ECOR32_cds_4267 or ECOR32_cds_4516

178. D-mannose transport via diffusion (extracellular to periplasm)
   D-Mannose [extracellular space] ⇌ D-Mannose [periplasm]
   Genes: ECOR32_cds_0313 or ECOR32_cds_0471 or ECOR32_cds_1120 or ECOR32_cds_1459 or ECOR32_cds_2470 or ECOR32_cds_3897 or ECOR32_cds_4267 or ECOR32_cds_4516

179. Melibiose transport via diffusion (extracellular to periplasm)
   Melibiose [extracellular space] ⇌ Melibiose [periplasm]
   Genes: ECOR32_cds_0313 or ECOR32_cds_0471 or ECOR32_cds_1120 or ECOR32_cds_1459 or ECOR32_cds_2470 or ECOR32_cds_3897 or ECOR32_cds_4267 or ECOR32_cds_4516

180. Methanol transport via diffusion (extracellular to periplasm)
   Methanol [extracellular space] ⇌ Methanol [periplasm]
   Genes: ECOR32_cds_0313 or ECOR32_cds_0471 or ECOR32_cds_1120 or ECOR32_cds_1459 or ECOR32_cds_3381 or ECOR32_cds_4267 or ECOR32_cds_4349 (can also be spontaneous)

181. D-methionine transport via diffusion (extracellular to periplasm)
   D-Methionine [extracellular space] ⇌ D-Methionine [periplasm]
   Genes: ECOR32_cds_0313 or ECOR32_cds_0471 or ECOR32_cds_1120 or ECOR32_cds_1459 or ECOR32_cds_2470 or ECOR32_cds_3897 or ECOR32_cds_4267 or ECOR32_cds_4516

182. L-methionine S-oxide diffusion (extracellular)
   L-Methionine Sulfoxide [extracellular space] ⇌ L-Methionine Sulfoxide [periplasm]
   Genes: ECOR32_cds_0313 or ECOR32_cds_0471 or ECOR32_cds_1120 or ECOR32_cds_1459 or ECOR32_cds_2470 or ECOR32_cds_3897 or ECOR32_cds_4267 or ECOR32_cds_4516

183. L-methionine R-oxide diffusion (extracellular)
   L-methionine-R-sulfoxide [extracellular space] ⇌ L-methionine-R-sulfoxide [periplasm]
   Genes: ECOR32_cds_0313 or ECOR32_cds_0471 or ECOR32_cds_1120 or ECOR32_cds_1459 or ECOR32_cds_2470 or ECOR32_cds_3897 or ECOR32_cds_4267 or ECOR32_cds_4516